One subsystem of AGORA2 Acinetobacter baumannii Naval 17, a genome-scale metabolic model of Acinetobacter baumannii Naval 17, version 2.01: 6 reactions and 2 genes.

1. Chloramphenicol Microbiota nitroreduction
   Chloramphenicol + proton + Nicotinamide adenine dinucleotide phosphate - reduced ⇌ Water + Nicotinamide adenine dinucleotide phosphate + Nitrosochloramphenicol  (cytosol)
   Genes: 903896.3.2670.peg or 903896.3.551.peg

2. Cytochrome Cbb3 oxidase (Ubiquinol), periplasmatic
   4 proton [cytosol] + 0.5 O2 [cytosol] + Ubiquinol-8 [cytosol] → Water [cytosol] + 4 proton [periplasm] + Ubiquinone-8 [cytosol]

3. Clonazepam Microbiota nitroreduction
   Clonazepam + 3 proton + 3 Nicotinamide adenine dinucleotide phosphate - reduced ⇌ 7-Aminoclonazepam + 2 Water + 3 Nicotinamide adenine dinucleotide phosphate  (cytosol)
   Genes: 903896.3.2670.peg or 903896.3.551.peg

4. H+/K+ Gastric/Non-Gastric P-ATPase And ABC ATPase, periplasmatic, EC 3.6.3.10, 3.6.3.12
   ATP [cytosol] + Water [cytosol] + potassium [periplasm] → ADP [cytosol] + proton [periplasm] + potassium [cytosol] + hydrogenphosphate [cytosol]

5. Nitrazepam Microbiota nitroreduction
   3 proton + 3 Nicotinamide adenine dinucleotide phosphate - reduced + Nitrazepam, Benzalin, Neozepam ⇌ 7-Amino Nitrozepam + 2 Water + 3 Nicotinamide adenine dinucleotide phosphate  (cytosol)
   Genes: 903896.3.2670.peg or 903896.3.551.peg

6. NAD(P) transhydrogenase, periplasmatic, EC 1.6.1.1
   2 proton [periplasm] + Nicotinamide adenine dinucleotide - reduced [cytosol] + Nicotinamide adenine dinucleotide phosphate [cytosol] → 2 proton [cytosol] + Nicotinamide adenine dinucleotide [cytosol] + Nicotinamide adenine dinucleotide phosphate - reduced [cytosol]

Genes: 903896.3.2670.peg, 903896.3.551.peg

Subsystem: Drug metabolism